One subsystem of P. pastoris model iMT1026 v3 (ymorningrock/ferulic-acid-tolerance), a genome-scale metabolic model of Komagataella phaffii GS115: 55 reactions and 47 genes.

1. Alanyl-tRNA synthetase, EC 6.1.1.7
   ATP + L-Alanine + tRNA(Ala) → Diphosphate + AMP + L-Alanyl-tRNA(Ala)  (mitochondria)

2. Cysteinyl-tRNA synthetase, EC 6.1.1.16
   ATP + L-Cysteine + tRNA(Cys) → Diphosphate + AMP + L-Cysteinyl-tRNA(Cys)  (mitochondria)

3. glutamyl-tRNA(Gln) amidotransferase, EC 6.3.5.7
   H2O + L-Glutamine + ATP + L-Glutamyl-tRNA(Gln) → H+ + Phosphate + L-Glutamate + ADP + L-Glutaminyl-tRNA(Gln)  (cytosol)
   Genes: PAS_chr2-1_0400

4. Glutamyl-tRNA synthetase, EC 6.1.1.17, 6.1.1.24
   L-Glutamate + ATP + tRNA (Glu) → Diphosphate + AMP + L-Glutamyl-tRNA(Glu)  (cytosol)
   Genes: PAS_chr1-4_0598

5. glutamyl-tRNA(Gln) amidotransferase, EC 6.3.5.7
   H2O + ATP + L-Glutamine + L-Glutamyl-tRNA(Gln) → H+ + Phosphate + ADP + L-Glutamate + L-Glutaminyl-tRNA(Gln)  (mitochondria)
   Genes: PAS_chr4_0705

6. glutamyl-tRNA synthetase, mitochondrial, EC 6.1.1.17, 6.1.1.24
   ATP + L-Glutamate + tRNA (Glu) → Diphosphate + AMP + L-Glutamyl-tRNA(Glu)  (mitochondria)
   Genes: PAS_chr1-1_0241

7. Glutaminyl-tRNA synthetase, EC 6.1.1.18
   ATP + L-Glutamine + tRNA(Gln) → Diphosphate + AMP + L-Glutaminyl-tRNA(Gln)  (mitochondria)

8. Glycyl-tRNA synthetase, EC 6.1.1.14
   ATP + Glycine + tRNA(Gly) → Diphosphate + AMP + Glycyl-tRNA(Gly)  (mitochondria)
   Genes: PAS_chr3_0376

9. Prolyl-tRNA synthetase, EC 6.1.1.15
   ATP + L-Proline + tRNA(Pro) → Diphosphate + AMP + L-Prolyl-tRNA(Pro)  (mitochondria)
   Genes: PAS_chr1-1_0391

10. Seryl-tRNA synthetase, EC 6.1.1.11
   ATP + L-Serine + tRNA(Ser) → Diphosphate + AMP + L-Seryl-tRNA(Ser)  (mitochondria)
   Genes: PAS_chr1-4_0104

11. S-Adenosyl-L-methionine:tRNA guanine N2-methyltransferase, EC 2.1.1.32
   tRNA(Ala) + S-Adenosyl-L-methionine ⇌ S-Adenosyl-L-homocysteine + tRNA containing N2-methylguanine  (mitochondria)
   Genes: PAS_chr2-1_0090

12. S-Adenosyl-L-methionine:tRNA guanine N2-methyltransferase, EC 2.1.1.32
   S-Adenosyl-L-methionine + tRNA guanine ⇌ S-Adenosyl-L-homocysteine + tRNA containing N2-methylguanine  (mitochondria)
   Genes: PAS_chr2-1_0090

13. S-Adenosyl-L-methionine:tRNA guanine N2-methyltransferase, EC 2.1.1.32
   S-Adenosyl-L-methionine + tRNA guanine ⇌ S-Adenosyl-L-homocysteine + tRNA containing N2-methylguanine  (cytosol)
   Genes: PAS_chr2-1_0090

14. delta2-isopentenyl-diphosphate:tRNA isopentenyltransferase
   Dimethylallyl diphosphate + tRNA → Diphosphate + tRNA containing 6-isopentenyladenosine  (cytosol)
   Genes: PAS_chr1-3_0185

15. tRNA-uridine uracilmutase, EC 5.4.99.12
   tRNA ⇌ tRNAP  (mitochondria)
   Genes: PAS_chr2-1_0777 or PAS_chr4_0178 or PAS_chr2-1_0090

16. tRNA-uridine uracilmutase, EC 5.4.99.12
   tRNA uridine ⇌ tRNA pseudouridine  (cytosol)
   Genes: PAS_chr1-4_0212 or PAS_chr1-3_0271 or PAS_chr2-1_0067 or PAS_chr2-2_0149 or PAS_chr3_1088

17. tRNA-uridine uracilmutase, EC 5.4.99.12
   tRNA uridine ⇌ tRNA pseudouridine  (mitochondria)
   Genes: PAS_chr2-1_0777 or PAS_chr4_0178

18. Asp-tRNA(Asn):L-glutamine amido-ligase (ADP-forming), EC 6.3.5.6
   H2O + L-Glutamine + ATP + L-Aspartyl-tRNA(Asn) → Phosphate + L-Glutamate + ADP + L-Asparaginyl-tRNA(Asn)  (cytosol)
   Genes: PAS_chr2-1_0400

19. Asp-tRNA(Asn):L-glutamine amido-ligase (ADP-forming), EC 6.3.5.6
   H2O + ATP + L-Glutamine + L-Aspartyl-tRNA(Asn) → Phosphate + ADP + L-Glutamate + L-Asparaginyl-tRNA(Asn)  (mitochondria)
   Genes: PAS_chr4_0705

20. L-serine:tRNASec ligase (AMP-forming), EC 6.1.1.11
   ATP + L-Serine + tRNA(Sec) → Diphosphate + AMP + L-Seryl-tRNA(Sec)  (cytosol)
   Genes: PAS_chr1-4_0463

21. L-serine:tRNASec ligase (AMP-forming), EC 6.1.1.11
   ATP + L-Serine + tRNA(Sec) → Diphosphate + AMP + L-Seryl-tRNA(Sec)  (mitochondria)
   Genes: PAS_chr1-4_0104

22. Alanyl-tRNA synthetase, EC 6.1.1.7
   ATP + L-Alanine + tRNA(Ala) → Diphosphate + AMP + L-Alanyl-tRNA(Ala)  (cytosol)
   Genes: PAS_chr3_0462

23. Arginyl-tRNA synthetase, mitochondrial, EC 6.1.1.19
   ATP + L-Arginine + tRNA(Arg) → Diphosphate + AMP + L-Arginyl-tRNA(Arg)  (mitochondria)
   Genes: PAS_chr3_0166

24. Asparaginyl-tRNA synthetase, EC 6.1.1.22
   ATP + L-Asparagine + tRNA(Asn) → Diphosphate + AMP + L-Asparaginyl-tRNA(Asn)  (cytosol)
   Genes: PAS_chr1-1_0390

25. asparaginyl-tRNA synthetase, miotchondrial, EC 6.1.1.22
   ATP + L-Asparagine + tRNA(Asn) → Diphosphate + AMP + L-Asparaginyl-tRNA(Asn)  (mitochondria)
   Genes: PAS_chr1-1_0392

26. Aspartyl-tRNA synthetase, EC 6.1.1.12, 6.1.1.23
   ATP + L-Aspartate + tRNA(Asp) → Diphosphate + AMP + L-Aspartyl-tRNA(Asp)  (cytosol)
   Genes: PAS_chr1-4_0095

27. Aspartyl-tRNA synthetase, mitochondrial, EC 6.1.1.12, 6.1.1.23
   ATP + L-Aspartate + tRNA(Asp) → Diphosphate + AMP + L-Aspartyl-tRNA(Asp)  (mitochondria)
   Genes: PAS_chr4_0101

28. Cysteinyl-tRNA synthetase, EC 6.1.1.16
   ATP + L-Cysteine + tRNA(Cys) → Diphosphate + AMP + L-Cysteinyl-tRNA(Cys)  (cytosol)
   Genes: PAS_chr1-4_0514

29. Glutaminyl-tRNA synthetase, EC 6.1.1.18
   L-Glutamine + ATP + tRNA(Gln) → Diphosphate + AMP + L-Glutaminyl-tRNA(Gln)  (cytosol)
   Genes: PAS_chr3_0285

30. Glycyl-tRNA synthetase, EC 6.1.1.14
   ATP + Glycine + tRNA(Gly) → Diphosphate + AMP + Glycyl-tRNA(Gly)  (cytosol)
   Genes: PAS_chr3_0376

31. Histidyl-tRNA synthetase, EC 6.1.1.21
   ATP + L-Histidine + tRNA(His) → Diphosphate + AMP + L-Histidyl-tRNA(His)  (cytosol)
   Genes: PAS_chr1-3_0244

32. histidyl-tRNA synthetase, mitochondrial, EC 6.1.1.21
   ATP + L-Histidine + tRNA(His) → Diphosphate + AMP + L-Histidyl-tRNA(His)  (mitochondria)
   Genes: PAS_chr1-3_0244

33. Isoleucyl-tRNA synthetase, EC 6.1.1.5
   ATP + L-Isoleucine + tRNA(Ile) → Diphosphate + AMP + L-Isoleucyl-tRNA(Ile)  (cytosol)
   Genes: PAS_chr4_0709

34. isoleucyl-tRNA synthetase, mitochondrial, EC 6.1.1.5
   ATP + L-Isoleucine + tRNA(Ile) → Diphosphate + AMP + L-Isoleucyl-tRNA(Ile)  (mitochondria)
   Genes: PAS_chr2-1_0123

35. Leucyl-tRNA synthetase, EC 6.1.1.4
   ATP + L-Leucine + tRNA(Leu) → Diphosphate + AMP + L-Leucyl-tRNA(Leu)  (cytosol)
   Genes: PAS_chr4_0393

36. leucyl-tRNA synthetase, mitochondrial, EC 6.1.1.4
   ATP + L-Leucine + tRNA(Leu) → Diphosphate + AMP + L-Leucyl-tRNA(Leu)  (mitochondria)
   Genes: PAS_chr1-4_0534

37. Lysyl-tRNA synthetase, EC 6.1.1.6
   ATP + L-Lysine + tRNA(Lys) → Diphosphate + AMP + L-Lysine-tRNA (Lys)  (cytosol)
   Genes: PAS_chr3_0949

38. Lysyl-tRNA synthetase, mitochondrial, EC 6.1.1.6
   ATP + L-Lysine + tRNA(Lys) → Diphosphate + AMP + L-Lysine-tRNA (Lys)  (mitochondria)
   Genes: PAS_chr1-1_0047

39. Methionyl-tRNA synthetase, EC 6.1.1.10
   ATP + L-Methionine + tRNA(Met) → Diphosphate + AMP + L-Methionyl-tRNA (Met)  (cytosol)
   Genes: PAS_chr2-1_0346

40. methionyl-tRNA synthetase, mitochondrial, EC 6.1.1.10
   ATP + L-Methionine + tRNA(Met) → Diphosphate + AMP + L-Methionyl-tRNA (Met)  (mitochondria)
   Genes: PAS_chr2-1_0396

41. Methionyl-tRNA formyltransferase, mitochondrial, EC 2.1.2.9
   10-Formyltetrahydrofolate + L-Methionyl-tRNA (Met) → H+ + Tetrahydrofolate + N-Formylmethionyl-tRNA  (mitochondria)
   Genes: PAS_chr1-1_0212

42. Phenylalanyl-tRNA synthetase, EC 6.1.1.20
   ATP + L-Phenylalanine + tRNA(Phe) → Diphosphate + AMP + L-Phenylalanyl-tRNA(Phe)  (cytosol)
   Genes: PAS_chr3_0144 and PAS_chr4_0276

43. phenylalanyl-tRNA synthetase, mitochondrial, EC 6.1.1.20
   ATP + L-Phenylalanine + tRNA(Phe) → Diphosphate + AMP + L-Phenylalanyl-tRNA(Phe)  (mitochondria)
   Genes: PAS_chr1-4_0558

44. Prolyl-tRNA synthetase, EC 6.1.1.15
   ATP + L-Proline + tRNA(Pro) → Diphosphate + AMP + L-Prolyl-tRNA(Pro)  (cytosol)
   Genes: PAS_chr2-2_0209 or PAS_chr1-1_0391

45. Seryl-tRNA synthetase, EC 6.1.1.11
   ATP + L-Serine + tRNA(Ser) → Diphosphate + AMP + L-Seryl-tRNA(Ser)  (cytosol)
   Genes: PAS_chr1-4_0104 or PAS_chr1-4_0463

46. Threonyl-tRNA synthetase, EC 6.1.1.3
   ATP + L-Threonine + tRNA(Thr) → Diphosphate + AMP + L-Threonyl-tRNA(Thr)  (cytosol)
   Genes: PAS_chr2-2_0238

47. threonyl-tRNA synthetase, mitochondrial, EC 6.1.1.3
   ATP + L-Threonine + tRNA(Thr) → Diphosphate + AMP + L-Threonyl-tRNA(Thr)  (mitochondria)
   Genes: PAS_chr2-1_0673

48. Tryptophanyl-tRNA synthetase, EC 6.1.1.2
   ATP + L-Tryptophan + tRNA(Trp) → Diphosphate + AMP + L-Tryptophanyl-tRNA(Trp)  (cytosol)
   Genes: PAS_chr3_0165

49. Tryptophanyl-tRNA synthetase, mitochondrial, EC 6.1.1.2
   ATP + L-Tryptophan + tRNA(Trp) → Diphosphate + AMP + L-Tryptophanyl-tRNA(Trp)  (mitochondria)
   Genes: PAS_chr2-2_0245

50. tyrosyl-tRNA synthetase, EC 6.1.1.1
   ATP + L-Tyrosine + tRNA(Tyr) → Diphosphate + AMP + L-Tyrosyl-tRNA(Tyr)  (cytosol)
   Genes: PAS_chr4_0522

51. tyrosyl-tRNA synthetase, mitochondrial, EC 6.1.1.1
   ATP + L-Tyrosine + tRNA(Tyr) → Diphosphate + AMP + L-Tyrosyl-tRNA(Tyr)  (mitochondria)
   Genes: PAS_chr3_1110

52. Valyl-tRNA synthetase, EC 6.1.1.9
   ATP + L-Valine + tRNA(Val) → Diphosphate + AMP + L-Valyl-tRNA(Val)  (cytosol)
   Genes: PAS_chr3_0754

53. valyl-tRNA synthetase, mitochondrial, EC 6.1.1.9
   ATP + L-Valine + tRNA(Val) → Diphosphate + AMP + L-Valyl-tRNA(Val)  (mitochondria)
   Genes: PAS_chr3_0754

54. L-Arginyl-tRNA:protein arginyltransferase, EC 2.3.2.8
   L-Arginyl-tRNA(Arg) + Protein → tRNA(Arg) + L-Arginyl-protein  (cytosol)
   Genes: PAS_chr4_0401

55. Arginyl-tRNA synthetase, EC 6.1.1.19
   ATP + L-Arginine + tRNA(Arg) → Diphosphate + AMP + L-Arginyl-tRNA(Arg)  (cytosol)
   Genes: PAS_chr3_0166

Genes: PAS_chr2-1_0400, PAS_chr4_0705, PAS_chr3_0376, PAS_chr1-1_0391, PAS_chr1-4_0104, PAS_chr2-1_0090, PAS_chr1-3_0185, PAS_chr2-1_0777, PAS_chr4_0178, PAS_chr1-4_0212, PAS_chr1-3_0271, PAS_chr2-1_0067, PAS_chr2-2_0149, PAS_chr3_1088, PAS_chr4_0401, PAS_chr1-4_0463, PAS_chr3_0462, PAS_chr3_0166, PAS_chr1-1_0390, PAS_chr1-1_0392, PAS_chr1-4_0095, PAS_chr4_0101, PAS_chr1-4_0514, PAS_chr1-1_0212, PAS_chr3_0285, PAS_chr1-4_0598, PAS_chr1-1_0241, PAS_chr1-3_0244, PAS_chr4_0709, PAS_chr2-1_0123, PAS_chr4_0393, PAS_chr1-4_0534, PAS_chr3_0949, PAS_chr1-1_0047, PAS_chr2-1_0346, PAS_chr2-1_0396, PAS_chr3_0144, PAS_chr4_0276, PAS_chr1-4_0558, PAS_chr2-2_0209, PAS_chr2-2_0238, PAS_chr2-1_0673, PAS_chr3_0165, PAS_chr2-2_0245, PAS_chr4_0522, PAS_chr3_1110, PAS_chr3_0754

Subsystem: tRNA charging